filtered-Reactions.tbl (DriesClose/Validation-PaRMMoSaHN): tropane alkaloids biosynthesis
Organism: an organism or community that the file does not name
7 reactions and 1 gene.

- NAD + PLCT <-> H+ + NADH + Phenylpyruvate in the cytosol. Phenyllactate:NAD+ oxidoreductase (EC 1.1.1.110, 1.1.1.222), encoded by HFBJIN_08140.
- NADP + PLCT <-> H+ + NADPH + Phenylpyruvate in the cytosol. Phenyllactate:NADP+ oxidoreductase (EC 1.1.1.110, 1.1.1.222), encoded by HFBJIN_08140.
- NAD + Indolelactate <-> H+ + NADH + Indolepyruvate in the cytosol. Indolelactate:NAD+ oxidoreductase (EC 1.1.1.110, 1.1.1.222), encoded by HFBJIN_08140.
- NAD + HPL <-> H+ + NADH + p-hydroxyphenylpyruvate in the cytosol. 4-hydroxyphenyllactate:NAD+ oxidoreductase (EC 1.1.1.110, 1.1.1.222), encoded by HFBJIN_08140.
- NAD + (R)-3-(4-Hydroxyphenyl)lactate <-> H+ + NADH + p-hydroxyphenylpyruvate in the cytosol. (R)-3-(4-hydroxyphenyl)lactate:NAD+ 2-oxidoreductase (EC 1.1.1.110, 1.1.1.222), encoded by HFBJIN_08140.
- NADP + HPL <-> H+ + NADPH + p-hydroxyphenylpyruvate in the cytosol. 4-Hydroxyphenyllactate:NADP+ oxidoreductase (EC 1.1.1.110, 1.1.1.222), encoded by HFBJIN_08140.
- NADP + (R)-3-(4-Hydroxyphenyl)lactate <-> H+ + NADPH + p-hydroxyphenylpyruvate in the cytosol. (R)-3-(4-hydroxyphenyl)lactate:NADP+ 2-oxidoreductase (EC 1.1.1.110, 1.1.1.222), encoded by HFBJIN_08140.